One subsystem of AGORA2 Salmonella enterica subsp enterica serovar Agona str 27 O 98, a genome-scale metabolic model of Salmonella enterica subsp enterica serovar Agona str 27 O 98, version 2.01: 22 reactions and 24 genes.

reaction | equation | compartment | EC | gene rule | PMID
2-oxodipate:lipoamide 2-oxidoreductase(decarboxylating and acceptor-succinylating) | 2-oxoadipate(2-) + CoA + NAD+ -> CO2 + glutaryl-CoA(5-) + NADH | cytosol | - | WP_024140229.1 | -
Lysine biosynthesis AAA pathway 2/AcetylCoA to Lysine | N2-Acetyl-L-aminoadipyl-delta-phosphate + NADPH -> N2-Acetyl-L-aminoadipate semialdehyde + NADP+ + phosphate | cytosol | - | SA27_RS10605 or WP_000799940.1 or WP_001289141.1 | -
N2-(D-1-carboxylethyl)-L-lysine:NADP+ oxidoreductase (L-lysine-forming) | H2O + Lysopine + NADP+ <-> H+ + L-lysine + NADPH + Pyruvate | cytosol | - | WP_000412193.1 or SA27_RS23735 | -
Lysine 2,3-aminomutase (EC 5.4.3.2) | L-lysine <-> (3S)-3,6-Diaminohexanoate | cytosol | 5.4.3.2 | SA27_RS14475 | -
lysine decarboxylase | H+ + L-lysine -> 1,5-Diaminopentane + CO2 | cytosol | 4.1.1.18 | (WP_001278580.1 or WP_000978690.1) or SA27_RS21540 or SA27_RS27075 | -
Cadaverine aminotranferase | 1,5-Diaminopentane + 2-Oxoglutarate -> L-glutamate + H2O + H+ + Piperideine | cytosol | - | - | -
5-aminopentanoate:2-oxoglutarate aminotransferase | 5-Aminopentanoate + 2-Oxoglutarate <-> L-glutamate + 5-Oxopentanoate | cytosol | 2.6.1.48 | - | -
succinyldiaminopimelate transaminase | 2-Oxoglutarate + N-Succinyl-LL-2,6-diaminoheptanedioate <-> L-glutamate + N-Succinyl-2-L-amino-6-oxoheptanedioate | cytosol | 2.6.1.17 | 1265645.3.1141_8.peg | -
glutarate-semialdehyde:NAD+ oxidoreductase | H2O + NAD+ + 5-Oxopentanoate <-> Glutarate + 2 H+ + NADH | cytosol | 1.2.1.20 | - | -
glutaryl-CoA synthetase | ATP + CoA + Glutarate -> ADP + glutaryl-CoA(5-) + phosphate | cytosol | 6.2.1.6 | - | -
Piperideine dehydrogenase | 2 H2O + NAD+ + Piperideine -> 5-Aminopentanoate + H+ + NADH | cytosol | 1.5.1 | - | -
Lysine racemase | L-lysine <-> D-lysine | cytosol | - | SA27_RS23040 or SA27_RS17165 | -
D-2,6-Diaminohexanoic acid 5,6-aminomutase | D-lysine <-> 2,5-Diaminohexanoate | cytosol | - | WP_000045270.1 | -
4-hydroxy-tetrahydrodipicolinate synthase | L-Aspartate 4-semialdehyde + Pyruvate <-> 4-hydroxy-tetrahydrodipicolinate + H2O + H+ | cytosol | - | 1265645.3.1111.peg | -
4-hydroxy-tetrahydrodipicolinate reductase | 4-hydroxy-tetrahydrodipicolinate + H+ + NADH <-> H2O + NAD+ + 2,3,4,5-Tetrahydrodipicolinate | cytosol | - | 1265645.3.202.peg | -
tetrahydrodipicolinate succinylase | H2O + Succinyl-CoA + 2,3,4,5-Tetrahydrodipicolinate -> CoA + N-Succinyl-2-L-amino-6-oxoheptanedioate | cytosol | 2.3.1.117 | 1265645.3.4498.peg | -
N-acetyl-L,L-diaminopimelate deacetylase | H2O + N6-Acetyl-LL-2,6-diaminoheptanedioate <-> LL-2,6-Diaminoheptanedioate + Acetate | cytosol | 3.5.1.47 | 1265645.3.3554_17.peg | -
diaminopimelate epimerase | LL-2,6-Diaminoheptanedioate <-> meso-2,6-Diaminoheptanedioate | cytosol | 5.1.1.7 | WP_001160671.1 or SA27_RS22875 | -
diaminopimelate decarboxylase | meso-2,6-Diaminoheptanedioate + H+ -> CO2 + L-lysine | cytosol | 4.1.1.20 | 1265645.3.4356_21.peg | -
HMR 6975 | S-Adenosyl-L-methionine + Peptidyl-L-lysine -> Protein N6-Methyl-L-Lysine + S-Adenosyl-L-homocysteine | cytosol | 2.1.1.43 | SA27_RS18595 | -
S-Adenosyl-L-Methionine:Cytochrome-C-L-Lysine N6-Methyltransferase | Protein N6-Methyl-L-Lysine + S-Adenosyl-L-methionine -> Protein N6,N6-dimethyl-L-lysine + S-Adenosyl-L-homocysteine | cytosol | 2.1.1.43 | SA27_RS18595 | -
succinyl-diaminopimelate desuccinylase | H2O + N-Succinyl-LL-2,6-diaminoheptanedioate -> LL-2,6-Diaminoheptanedioate + Succinate | cytosol | 3.5.1.18 | 1265645.3.4027.peg | -

Subsystem: Lysine metabolism